Phosphatidylglycerophosphatase and protein-tyrosine phosphatase 1 (gene PTPMT1, UniProt Q8WUK0, HMDBP07398, locus 11p11.2); also called PTEN-like phosphatase, Phosphoinositide lipid phosphatase, Protein-tyrosine phosphatase mitochondrial 1 (part 26 of 79)

Organism: Homo sapiens

Pathways:
Cardiolipin Biosynthesis CL(a-13:0/i-15:0/i-13:0/i-21:0) (SMP46363); Cardiolipin Biosynthesis CL(a-13:0/i-15:0/i-13:0/i-22:0) (SMP46364); Cardiolipin Biosynthesis CL(a-13:0/i-15:0/i-13:0/i-24:0) (SMP46365); Cardiolipin Biosynthesis CL(a-13:0/i-15:0/i-14:0/18:2(9Z,11Z)) (SMP46366); Cardiolipin Biosynthesis CL(a-13:0/i-15:0/i-14:0/a-13:0) (SMP46367); Cardiolipin Biosynthesis CL(a-13:0/i-15:0/i-14:0/a-15:0) (SMP46368); Cardiolipin Biosynthesis CL(a-13:0/i-15:0/i-14:0/a-17:0) (SMP46369); Cardiolipin Biosynthesis CL(a-13:0/i-15:0/i-14:0/a-21:0) (SMP46370); Cardiolipin Biosynthesis CL(a-13:0/i-15:0/i-14:0/a-25:0) (SMP46371); Cardiolipin Biosynthesis CL(a-13:0/i-15:0/i-14:0/i-12:0) (SMP46372); Cardiolipin Biosynthesis CL(a-13:0/i-15:0/i-14:0/i-13:0) (SMP46373); Cardiolipin Biosynthesis CL(a-13:0/i-15:0/i-14:0/i-14:0) (SMP46374); Cardiolipin Biosynthesis CL(a-13:0/i-15:0/i-14:0/i-15:0) (SMP46375); Cardiolipin Biosynthesis CL(a-13:0/i-15:0/i-14:0/i-16:0) (SMP46376); Cardiolipin Biosynthesis CL(a-13:0/i-15:0/i-14:0/i-17:0) (SMP46377); Cardiolipin Biosynthesis CL(a-13:0/i-15:0/i-14:0/i-18:0) (SMP46378); Cardiolipin Biosynthesis CL(a-13:0/i-15:0/i-14:0/i-19:0) (SMP46379); Cardiolipin Biosynthesis CL(a-13:0/i-15:0/i-14:0/i-20:0) (SMP46380); Cardiolipin Biosynthesis CL(a-13:0/i-15:0/i-14:0/i-21:0) (SMP46381); Cardiolipin Biosynthesis CL(a-13:0/i-15:0/i-14:0/i-22:0) (SMP46382); Cardiolipin Biosynthesis CL(a-13:0/i-15:0/i-14:0/i-24:0) (SMP46383); Cardiolipin Biosynthesis CL(a-13:0/i-15:0/i-15:0/18:2(9Z,11Z)) (SMP46384); Cardiolipin Biosynthesis CL(a-13:0/i-15:0/i-15:0/a-13:0) (SMP46385); Cardiolipin Biosynthesis CL(a-13:0/i-15:0/i-15:0/a-15:0) (SMP46386); Cardiolipin Biosynthesis CL(a-13:0/i-15:0/i-15:0/a-17:0) (SMP46387); Cardiolipin Biosynthesis CL(a-13:0/i-15:0/i-15:0/a-21:0) (SMP46388); Cardiolipin Biosynthesis CL(a-13:0/i-15:0/i-15:0/a-25:0) (SMP46389); Cardiolipin Biosynthesis CL(a-13:0/i-15:0/i-15:0/i-12:0) (SMP46390); Cardiolipin Biosynthesis CL(a-13:0/i-15:0/i-15:0/i-13:0) (SMP46391); Cardiolipin Biosynthesis CL(a-13:0/i-15:0/i-15:0/i-14:0) (SMP46392); Cardiolipin Biosynthesis CL(a-13:0/i-15:0/i-15:0/i-15:0) (SMP46393); Cardiolipin Biosynthesis CL(a-13:0/i-15:0/i-15:0/i-16:0) (SMP46394); Cardiolipin Biosynthesis CL(a-13:0/i-15:0/i-15:0/i-17:0) (SMP46395); Cardiolipin Biosynthesis CL(a-13:0/i-15:0/i-15:0/i-18:0) (SMP46396); Cardiolipin Biosynthesis CL(a-13:0/i-15:0/i-15:0/i-19:0) (SMP46397); Cardiolipin Biosynthesis CL(a-13:0/i-15:0/i-15:0/i-20:0) (SMP46398); Cardiolipin Biosynthesis CL(a-13:0/i-15:0/i-15:0/i-21:0) (SMP46399); Cardiolipin Biosynthesis CL(a-13:0/i-15:0/i-15:0/i-22:0) (SMP46400); Cardiolipin Biosynthesis CL(a-13:0/i-15:0/i-15:0/i-24:0) (SMP46401); Cardiolipin Biosynthesis CL(a-13:0/i-15:0/i-16:0/18:2(9Z,11Z)) (SMP46402); Cardiolipin Biosynthesis CL(a-13:0/i-15:0/i-16:0/a-13:0) (SMP46403); Cardiolipin Biosynthesis CL(a-13:0/i-15:0/i-16:0/a-15:0) (SMP46404); Cardiolipin Biosynthesis CL(a-13:0/i-15:0/i-16:0/a-17:0) (SMP46405); Cardiolipin Biosynthesis CL(a-13:0/i-15:0/i-16:0/a-21:0) (SMP46406); Cardiolipin Biosynthesis CL(a-13:0/i-15:0/i-16:0/a-25:0) (SMP46407); Cardiolipin Biosynthesis CL(a-13:0/i-15:0/i-16:0/i-12:0) (SMP46408); Cardiolipin Biosynthesis CL(a-13:0/i-15:0/i-16:0/i-13:0) (SMP46409); Cardiolipin Biosynthesis CL(a-13:0/i-15:0/i-16:0/i-14:0) (SMP46410); Cardiolipin Biosynthesis CL(a-13:0/i-15:0/i-16:0/i-15:0) (SMP46411); Cardiolipin Biosynthesis CL(a-13:0/i-15:0/i-16:0/i-16:0) (SMP46412); Cardiolipin Biosynthesis CL(a-13:0/i-15:0/i-16:0/i-17:0) (SMP46413); Cardiolipin Biosynthesis CL(a-13:0/i-15:0/i-16:0/i-18:0) (SMP46414); Cardiolipin Biosynthesis CL(a-13:0/i-15:0/i-16:0/i-19:0) (SMP46415); Cardiolipin Biosynthesis CL(a-13:0/i-15:0/i-16:0/i-20:0) (SMP46416); Cardiolipin Biosynthesis CL(a-13:0/i-15:0/i-16:0/i-21:0) (SMP46417); Cardiolipin Biosynthesis CL(a-13:0/i-15:0/i-16:0/i-22:0) (SMP46418); Cardiolipin Biosynthesis CL(a-13:0/i-15:0/i-16:0/i-24:0) (SMP46419); Cardiolipin Biosynthesis CL(a-13:0/i-15:0/i-17:0/18:2(9Z,11Z)) (SMP46420); Cardiolipin Biosynthesis CL(a-13:0/i-15:0/i-17:0/a-13:0) (SMP46421); Cardiolipin Biosynthesis CL(a-13:0/i-15:0/i-17:0/a-15:0) (SMP46422); Cardiolipin Biosynthesis CL(a-13:0/i-15:0/i-17:0/a-17:0) (SMP46423); Cardiolipin Biosynthesis CL(a-13:0/i-15:0/i-17:0/a-21:0) (SMP46424); Cardiolipin Biosynthesis CL(a-13:0/i-15:0/i-17:0/a-25:0) (SMP46425); Cardiolipin Biosynthesis CL(a-13:0/i-15:0/i-17:0/i-12:0) (SMP46426); Cardiolipin Biosynthesis CL(a-13:0/i-15:0/i-17:0/i-13:0) (SMP46427); Cardiolipin Biosynthesis CL(a-13:0/i-15:0/i-17:0/i-14:0) (SMP46428); Cardiolipin Biosynthesis CL(a-13:0/i-15:0/i-17:0/i-15:0) (SMP46429); Cardiolipin Biosynthesis CL(a-13:0/i-15:0/i-17:0/i-16:0) (SMP46430); Cardiolipin Biosynthesis CL(a-13:0/i-15:0/i-17:0/i-17:0) (SMP46431); Cardiolipin Biosynthesis CL(a-13:0/i-15:0/i-17:0/i-18:0) (SMP46432); Cardiolipin Biosynthesis CL(a-13:0/i-15:0/i-17:0/i-19:0) (SMP46433); Cardiolipin Biosynthesis CL(a-13:0/i-15:0/i-17:0/i-20:0) (SMP46434); Cardiolipin Biosynthesis CL(a-13:0/i-15:0/i-17:0/i-21:0) (SMP46435); Cardiolipin Biosynthesis CL(a-13:0/i-15:0/i-17:0/i-22:0) (SMP46436); Cardiolipin Biosynthesis CL(a-13:0/i-15:0/i-17:0/i-24:0) (SMP46437); Cardiolipin Biosynthesis CL(a-13:0/i-15:0/i-18:0/18:2(9Z,11Z)) (SMP46438); Cardiolipin Biosynthesis CL(a-13:0/i-15:0/i-18:0/a-13:0) (SMP46439); Cardiolipin Biosynthesis CL(a-13:0/i-15:0/i-18:0/a-15:0) (SMP46440); Cardiolipin Biosynthesis CL(a-13:0/i-15:0/i-18:0/a-17:0) (SMP46441); Cardiolipin Biosynthesis CL(a-13:0/i-15:0/i-18:0/a-21:0) (SMP46442); Cardiolipin Biosynthesis CL(a-13:0/i-15:0/i-18:0/a-25:0) (SMP46443); Cardiolipin Biosynthesis CL(a-13:0/i-15:0/i-18:0/i-12:0) (SMP46444); Cardiolipin Biosynthesis CL(a-13:0/i-15:0/i-18:0/i-13:0) (SMP46445); Cardiolipin Biosynthesis CL(a-13:0/i-15:0/i-18:0/i-14:0) (SMP46446); Cardiolipin Biosynthesis CL(a-13:0/i-15:0/i-18:0/i-15:0) (SMP46447); Cardiolipin Biosynthesis CL(a-13:0/i-15:0/i-18:0/i-16:0) (SMP46448); Cardiolipin Biosynthesis CL(a-13:0/i-15:0/i-18:0/i-17:0) (SMP46449); Cardiolipin Biosynthesis CL(a-13:0/i-15:0/i-18:0/i-18:0) (SMP46450); Cardiolipin Biosynthesis CL(a-13:0/i-15:0/i-18:0/i-19:0) (SMP46451); Cardiolipin Biosynthesis CL(a-13:0/i-15:0/i-18:0/i-20:0) (SMP46452); Cardiolipin Biosynthesis CL(a-13:0/i-15:0/i-18:0/i-21:0) (SMP46453); Cardiolipin Biosynthesis CL(a-13:0/i-15:0/i-18:0/i-22:0) (SMP46454); Cardiolipin Biosynthesis CL(a-13:0/i-15:0/i-18:0/i-24:0) (SMP46455); Cardiolipin Biosynthesis CL(a-13:0/i-15:0/i-19:0/18:2(9Z,11Z)) (SMP46456); Cardiolipin Biosynthesis CL(a-13:0/i-15:0/i-19:0/a-13:0) (SMP46457); Cardiolipin Biosynthesis CL(a-13:0/i-15:0/i-19:0/a-15:0) (SMP46458); Cardiolipin Biosynthesis CL(a-13:0/i-15:0/i-19:0/a-17:0) (SMP46459); Cardiolipin Biosynthesis CL(a-13:0/i-15:0/i-19:0/a-21:0) (SMP46460); Cardiolipin Biosynthesis CL(a-13:0/i-15:0/i-19:0/a-25:0) (SMP46461); Cardiolipin Biosynthesis CL(a-13:0/i-15:0/i-19:0/i-12:0) (SMP46462); Cardiolipin Biosynthesis CL(a-13:0/i-15:0/i-19:0/i-13:0) (SMP46463); Cardiolipin Biosynthesis CL(a-13:0/i-15:0/i-19:0/i-14:0) (SMP46464); Cardiolipin Biosynthesis CL(a-13:0/i-15:0/i-19:0/i-15:0) (SMP46465); Cardiolipin Biosynthesis CL(a-13:0/i-15:0/i-19:0/i-16:0) (SMP46466); Cardiolipin Biosynthesis CL(a-13:0/i-15:0/i-19:0/i-17:0) (SMP46467); Cardiolipin Biosynthesis CL(a-13:0/i-15:0/i-19:0/i-18:0) (SMP46468); Cardiolipin Biosynthesis CL(a-13:0/i-15:0/i-19:0/i-19:0) (SMP46469); Cardiolipin Biosynthesis CL(a-13:0/i-15:0/i-19:0/i-20:0) (SMP46470); Cardiolipin Biosynthesis CL(a-13:0/i-15:0/i-19:0/i-21:0) (SMP46471); Cardiolipin Biosynthesis CL(a-13:0/i-15:0/i-19:0/i-22:0) (SMP46472); Cardiolipin Biosynthesis CL(a-13:0/i-15:0/i-19:0/i-24:0) (SMP46473); Cardiolipin Biosynthesis CL(a-13:0/i-15:0/i-20:0/18:2(9Z,11Z)) (SMP46474); Cardiolipin Biosynthesis CL(a-13:0/i-15:0/i-20:0/a-13:0) (SMP46475); Cardiolipin Biosynthesis CL(a-13:0/i-15:0/i-20:0/a-15:0) (SMP46476); Cardiolipin Biosynthesis CL(a-13:0/i-15:0/i-20:0/a-17:0) (SMP46477); Cardiolipin Biosynthesis CL(a-13:0/i-15:0/i-20:0/a-21:0) (SMP46478); Cardiolipin Biosynthesis CL(a-13:0/i-15:0/i-20:0/a-25:0) (SMP46479); Cardiolipin Biosynthesis CL(a-13:0/i-15:0/i-20:0/i-12:0) (SMP46480); Cardiolipin Biosynthesis CL(a-13:0/i-15:0/i-20:0/i-13:0) (SMP46481); Cardiolipin Biosynthesis CL(a-13:0/i-15:0/i-20:0/i-14:0) (SMP46482); Cardiolipin Biosynthesis CL(a-13:0/i-15:0/i-20:0/i-15:0) (SMP46483); Cardiolipin Biosynthesis CL(a-13:0/i-15:0/i-20:0/i-16:0) (SMP46484); Cardiolipin Biosynthesis CL(a-13:0/i-15:0/i-20:0/i-17:0) (SMP46485); Cardiolipin Biosynthesis CL(a-13:0/i-15:0/i-20:0/i-19:0) (SMP46486); Cardiolipin Biosynthesis CL(a-13:0/i-15:0/i-20:0/i-20:0) (SMP46487); Cardiolipin Biosynthesis CL(a-13:0/i-15:0/i-20:0/i-21:0) (SMP46488); Cardiolipin Biosynthesis CL(a-13:0/i-15:0/i-20:0/i-22:0) (SMP46489); Cardiolipin Biosynthesis CL(a-13:0/i-15:0/i-20:0/i-24:0) (SMP46490); Cardiolipin Biosynthesis CL(a-13:0/i-15:0/i-21:0/18:2(9Z,11Z)) (SMP46491); Cardiolipin Biosynthesis CL(a-13:0/i-15:0/i-21:0/a-13:0) (SMP46492); Cardiolipin Biosynthesis CL(a-13:0/i-15:0/i-21:0/a-15:0) (SMP46493); Cardiolipin Biosynthesis CL(a-13:0/i-15:0/i-21:0/a-17:0) (SMP46494); Cardiolipin Biosynthesis CL(a-13:0/i-15:0/i-21:0/a-21:0) (SMP46495); Cardiolipin Biosynthesis CL(a-13:0/i-15:0/i-21:0/a-25:0) (SMP46496); Cardiolipin Biosynthesis CL(a-13:0/i-15:0/i-21:0/i-12:0) (SMP46497); Cardiolipin Biosynthesis CL(a-13:0/i-15:0/i-21:0/i-13:0) (SMP46498); Cardiolipin Biosynthesis CL(a-13:0/i-15:0/i-21:0/i-14:0) (SMP46499); Cardiolipin Biosynthesis CL(a-13:0/i-15:0/i-21:0/i-15:0) (SMP46500); Cardiolipin Biosynthesis CL(a-13:0/i-15:0/i-21:0/i-16:0) (SMP46501); Cardiolipin Biosynthesis CL(a-13:0/i-15:0/i-21:0/i-17:0) (SMP46502); Cardiolipin Biosynthesis CL(a-13:0/i-15:0/i-21:0/i-18:0) (SMP46503); Cardiolipin Biosynthesis CL(a-13:0/i-15:0/i-21:0/i-19:0) (SMP46504); Cardiolipin Biosynthesis CL(a-13:0/i-15:0/i-21:0/i-20:0) (SMP46505); Cardiolipin Biosynthesis CL(a-13:0/i-15:0/i-21:0/i-21:0) (SMP46506); Cardiolipin Biosynthesis CL(a-13:0/i-15:0/i-21:0/i-22:0) (SMP46507); Cardiolipin Biosynthesis CL(a-13:0/i-15:0/i-21:0/i-24:0) (SMP46508); Cardiolipin Biosynthesis CL(a-13:0/i-15:0/i-22:0/18:2(9Z,11Z)) (SMP46509); Cardiolipin Biosynthesis CL(a-13:0/i-15:0/i-22:0/a-13:0) (SMP46510); Cardiolipin Biosynthesis CL(a-13:0/i-15:0/i-22:0/a-15:0) (SMP46511); Cardiolipin Biosynthesis CL(a-13:0/i-15:0/i-22:0/a-17:0) (SMP46512); Cardiolipin Biosynthesis CL(a-13:0/i-15:0/i-22:0/a-21:0) (SMP46513); Cardiolipin Biosynthesis CL(a-13:0/i-15:0/i-22:0/a-25:0) (SMP46514); Cardiolipin Biosynthesis CL(a-13:0/i-15:0/i-22:0/i-12:0) (SMP46515); Cardiolipin Biosynthesis CL(a-13:0/i-15:0/i-22:0/i-13:0) (SMP46516); Cardiolipin Biosynthesis CL(a-13:0/i-15:0/i-22:0/i-14:0) (SMP46517); Cardiolipin Biosynthesis CL(a-13:0/i-15:0/i-22:0/i-15:0) (SMP46518); Cardiolipin Biosynthesis CL(a-13:0/i-15:0/i-22:0/i-16:0) (SMP46519); Cardiolipin Biosynthesis CL(a-13:0/i-15:0/i-22:0/i-17:0) (SMP46520); Cardiolipin Biosynthesis CL(a-13:0/i-15:0/i-22:0/i-18:0) (SMP46521); Cardiolipin Biosynthesis CL(a-13:0/i-15:0/i-22:0/i-19:0) (SMP46522); Cardiolipin Biosynthesis CL(a-13:0/i-15:0/i-22:0/i-20:0) (SMP46523); Cardiolipin Biosynthesis CL(a-13:0/i-15:0/i-22:0/i-21:0) (SMP46524); Cardiolipin Biosynthesis CL(a-13:0/i-15:0/i-22:0/i-22:0) (SMP46525); Cardiolipin Biosynthesis CL(a-13:0/i-15:0/i-22:0/i-24:0) (SMP46526); Cardiolipin Biosynthesis CL(a-13:0/i-15:0/i-24:0/18:2(9Z,11Z)) (SMP46527); Cardiolipin Biosynthesis CL(a-13:0/i-15:0/i-24:0/a-13:0) (SMP46528); Cardiolipin Biosynthesis CL(a-13:0/i-15:0/i-24:0/a-15:0) (SMP46529); Cardiolipin Biosynthesis CL(a-13:0/i-15:0/i-24:0/a-17:0) (SMP46530); Cardiolipin Biosynthesis CL(a-13:0/i-15:0/i-24:0/a-21:0) (SMP46531); Cardiolipin Biosynthesis CL(a-13:0/i-15:0/i-24:0/a-25:0) (SMP46532); Cardiolipin Biosynthesis CL(a-13:0/i-15:0/i-24:0/i-12:0) (SMP46533); Cardiolipin Biosynthesis CL(a-13:0/i-15:0/i-24:0/i-13:0) (SMP46534); Cardiolipin Biosynthesis CL(a-13:0/i-15:0/i-24:0/i-14:0) (SMP46535); Cardiolipin Biosynthesis CL(a-13:0/i-15:0/i-24:0/i-15:0) (SMP46536); Cardiolipin Biosynthesis CL(a-13:0/i-15:0/i-24:0/i-16:0) (SMP46537); Cardiolipin Biosynthesis CL(a-13:0/i-15:0/i-24:0/i-17:0) (SMP46538); Cardiolipin Biosynthesis CL(a-13:0/i-15:0/i-24:0/i-18:0) (SMP46539); Cardiolipin Biosynthesis CL(a-13:0/i-15:0/i-24:0/i-19:0) (SMP46540); Cardiolipin Biosynthesis CL(a-13:0/i-15:0/i-24:0/i-20:0) (SMP46541); Cardiolipin Biosynthesis CL(a-13:0/i-15:0/i-24:0/i-21:0) (SMP46542); Cardiolipin Biosynthesis CL(a-13:0/i-15:0/i-24:0/i-22:0) (SMP46543); Cardiolipin Biosynthesis CL(a-13:0/i-15:0/i-24:0/i-24:0) (SMP46544); Cardiolipin Biosynthesis CL(a-13:0/i-16:0/18:2(9Z,11Z)/18:2(9Z,11Z)) (SMP46545); Cardiolipin Biosynthesis CL(a-13:0/i-16:0/18:2(9Z,11Z)/a-13:0) (SMP46546); Cardiolipin Biosynthesis CL(a-13:0/i-16:0/18:2(9Z,11Z)/a-15:0) (SMP46547); Cardiolipin Biosynthesis CL(a-13:0/i-16:0/18:2(9Z,11Z)/a-17:0) (SMP46548); Cardiolipin Biosynthesis CL(a-13:0/i-16:0/18:2(9Z,11Z)/a-21:0) (SMP46549); Cardiolipin Biosynthesis CL(a-13:0/i-16:0/18:2(9Z,11Z)/a-25:0) (SMP46550); Cardiolipin Biosynthesis CL(a-13:0/i-16:0/18:2(9Z,11Z)/i-12:0) (SMP46551); Cardiolipin Biosynthesis CL(a-13:0/i-16:0/18:2(9Z,11Z)/i-13:0) (SMP46552); Cardiolipin Biosynthesis CL(a-13:0/i-16:0/18:2(9Z,11Z)/i-14:0) (SMP46553); Cardiolipin Biosynthesis CL(a-13:0/i-16:0/18:2(9Z,11Z)/i-15:0) (SMP46554); Cardiolipin Biosynthesis CL(a-13:0/i-16:0/18:2(9Z,11Z)/i-16:0) (SMP46555); Cardiolipin Biosynthesis CL(a-13:0/i-16:0/18:2(9Z,11Z)/i-17:0) (SMP46556); Cardiolipin Biosynthesis CL(a-13:0/i-16:0/18:2(9Z,11Z)/i-18:0) (SMP46557); Cardiolipin Biosynthesis CL(a-13:0/i-16:0/18:2(9Z,11Z)/i-19:0) (SMP46558); Cardiolipin Biosynthesis CL(a-13:0/i-16:0/18:2(9Z,11Z)/i-20:0) (SMP46559); Cardiolipin Biosynthesis CL(a-13:0/i-16:0/18:2(9Z,11Z)/i-21:0) (SMP46560); Cardiolipin Biosynthesis CL(a-13:0/i-16:0/18:2(9Z,11Z)/i-22:0) (SMP46561); Cardiolipin Biosynthesis CL(a-13:0/i-16:0/18:2(9Z,11Z)/i-24:0) (SMP46562); Cardiolipin Biosynthesis CL(a-13:0/i-16:0/a-13:0/18:2(9Z,11Z)) (SMP46563); Cardiolipin Biosynthesis CL(a-13:0/i-16:0/a-13:0/a-13:0) (SMP46564); Cardiolipin Biosynthesis CL(a-13:0/i-16:0/a-13:0/a-15:0) (SMP46565); Cardiolipin Biosynthesis CL(a-13:0/i-16:0/a-13:0/a-17:0) (SMP46566); Cardiolipin Biosynthesis CL(a-13:0/i-16:0/a-13:0/a-21:0) (SMP46567); Cardiolipin Biosynthesis CL(a-13:0/i-16:0/a-13:0/a-25:0) (SMP46568); Cardiolipin Biosynthesis CL(a-13:0/i-16:0/a-13:0/i-12:0) (SMP46569); Cardiolipin Biosynthesis CL(a-13:0/i-16:0/a-13:0/i-13:0) (SMP46570); Cardiolipin Biosynthesis CL(a-13:0/i-16:0/a-13:0/i-14:0) (SMP46571); Cardiolipin Biosynthesis CL(a-13:0/i-16:0/a-13:0/i-15:0) (SMP46572); Cardiolipin Biosynthesis CL(a-13:0/i-16:0/a-13:0/i-16:0) (SMP46573); Cardiolipin Biosynthesis CL(a-13:0/i-16:0/a-13:0/i-17:0) (SMP46574); Cardiolipin Biosynthesis CL(a-13:0/i-16:0/a-13:0/i-18:0) (SMP46575); Cardiolipin Biosynthesis CL(a-13:0/i-16:0/a-13:0/i-19:0) (SMP46576); Cardiolipin Biosynthesis CL(a-13:0/i-16:0/a-13:0/i-20:0) (SMP46577); Cardiolipin Biosynthesis CL(a-13:0/i-16:0/a-13:0/i-21:0) (SMP46578); Cardiolipin Biosynthesis CL(a-13:0/i-16:0/a-13:0/i-22:0) (SMP46579); Cardiolipin Biosynthesis CL(a-13:0/i-16:0/a-13:0/i-24:0) (SMP46580); Cardiolipin Biosynthesis CL(a-13:0/i-16:0/a-15:0/18:2(9Z,11Z)) (SMP46581); Cardiolipin Biosynthesis CL(a-13:0/i-16:0/a-15:0/a-13:0) (SMP46582); Cardiolipin Biosynthesis CL(a-13:0/i-16:0/a-15:0/a-15:0) (SMP46583); Cardiolipin Biosynthesis CL(a-13:0/i-16:0/a-15:0/a-17:0) (SMP46584); Cardiolipin Biosynthesis CL(a-13:0/i-16:0/a-15:0/a-21:0) (SMP46585); Cardiolipin Biosynthesis CL(a-13:0/i-16:0/a-15:0/a-25:0) (SMP46586); Cardiolipin Biosynthesis CL(a-13:0/i-16:0/a-15:0/i-12:0) (SMP46587); Cardiolipin Biosynthesis CL(a-13:0/i-16:0/a-15:0/i-13:0) (SMP46588); Cardiolipin Biosynthesis CL(a-13:0/i-16:0/a-15:0/i-14:0) (SMP46589); Cardiolipin Biosynthesis CL(a-13:0/i-16:0/a-15:0/i-15:0) (SMP46590); Cardiolipin Biosynthesis CL(a-13:0/i-16:0/a-15:0/i-16:0) (SMP46591); Cardiolipin Biosynthesis CL(a-13:0/i-16:0/a-15:0/i-17:0) (SMP46592); Cardiolipin Biosynthesis CL(a-13:0/i-16:0/a-15:0/i-18:0) (SMP46593); Cardiolipin Biosynthesis CL(a-13:0/i-16:0/a-15:0/i-19:0) (SMP46594); Cardiolipin Biosynthesis CL(a-13:0/i-16:0/a-15:0/i-20:0) (SMP46595); Cardiolipin Biosynthesis CL(a-13:0/i-16:0/a-15:0/i-21:0) (SMP46596); Cardiolipin Biosynthesis CL(a-13:0/i-16:0/a-15:0/i-22:0) (SMP46597); Cardiolipin Biosynthesis CL(a-13:0/i-16:0/a-15:0/i-24:0) (SMP46598); Cardiolipin Biosynthesis CL(a-13:0/i-16:0/a-17:0/18:2(9Z,11Z)) (SMP46599); Cardiolipin Biosynthesis CL(a-13:0/i-16:0/a-17:0/a-13:0) (SMP46600); Cardiolipin Biosynthesis CL(a-13:0/i-16:0/a-17:0/a-15:0) (SMP46601); Cardiolipin Biosynthesis CL(a-13:0/i-16:0/a-17:0/a-21:0) (SMP46602); Cardiolipin Biosynthesis CL(a-13:0/i-16:0/a-17:0/a-25:0) (SMP46603); Cardiolipin Biosynthesis CL(a-13:0/i-16:0/a-17:0/i-12:0) (SMP46604); Cardiolipin Biosynthesis CL(a-13:0/i-16:0/a-17:0/i-13:0) (SMP46605); Cardiolipin Biosynthesis CL(a-13:0/i-16:0/a-17:0/i-14:0) (SMP46606); Cardiolipin Biosynthesis CL(a-13:0/i-16:0/a-17:0/i-15:0) (SMP46607); Cardiolipin Biosynthesis CL(a-13:0/i-16:0/a-17:0/i-16:0) (SMP46608); Cardiolipin Biosynthesis CL(a-13:0/i-16:0/a-17:0/i-17:0) (SMP46609); Cardiolipin Biosynthesis CL(a-13:0/i-16:0/a-17:0/i-18:0) (SMP46610); Cardiolipin Biosynthesis CL(a-13:0/i-16:0/a-17:0/i-19:0) (SMP46611); Cardiolipin Biosynthesis CL(a-13:0/i-16:0/a-17:0/i-20:0) (SMP46612); Cardiolipin Biosynthesis CL(a-13:0/i-16:0/a-17:0/i-21:0) (SMP46613); Cardiolipin Biosynthesis CL(a-13:0/i-16:0/a-17:0/i-22:0) (SMP46614); Cardiolipin Biosynthesis CL(a-13:0/i-16:0/a-17:0/i-24:0) (SMP46615); Cardiolipin Biosynthesis CL(a-13:0/i-16:0/a-21:0/18:2(9Z,11Z)) (SMP46616); Cardiolipin Biosynthesis CL(a-13:0/i-16:0/a-21:0/a-13:0) (SMP46617); Cardiolipin Biosynthesis CL(a-13:0/i-16:0/a-21:0/a-15:0) (SMP46618); Cardiolipin Biosynthesis CL(a-13:0/i-16:0/a-21:0/a-17:0) (SMP46619); Cardiolipin Biosynthesis CL(a-13:0/i-16:0/a-21:0/a-21:0) (SMP46620); Cardiolipin Biosynthesis CL(a-13:0/i-16:0/a-21:0/a-25:0) (SMP46621); Cardiolipin Biosynthesis CL(a-13:0/i-16:0/a-21:0/i-12:0) (SMP46622); Cardiolipin Biosynthesis CL(a-13:0/i-16:0/a-21:0/i-13:0) (SMP46623); Cardiolipin Biosynthesis CL(a-13:0/i-16:0/a-21:0/i-14:0) (SMP46624); Cardiolipin Biosynthesis CL(a-13:0/i-16:0/a-21:0/i-15:0) (SMP46625); Cardiolipin Biosynthesis CL(a-13:0/i-16:0/a-21:0/i-16:0) (SMP46626); Cardiolipin Biosynthesis CL(a-13:0/i-16:0/a-21:0/i-17:0) (SMP46627); Cardiolipin Biosynthesis CL(a-13:0/i-16:0/a-21:0/i-18:0) (SMP46628); Cardiolipin Biosynthesis CL(a-13:0/i-16:0/a-21:0/i-19:0) (SMP46629); Cardiolipin Biosynthesis CL(a-13:0/i-16:0/a-21:0/i-20:0) (SMP46630); Cardiolipin Biosynthesis CL(a-13:0/i-16:0/a-21:0/i-21:0) (SMP46631); Cardiolipin Biosynthesis CL(a-13:0/i-16:0/a-21:0/i-22:0) (SMP46632); Cardiolipin Biosynthesis CL(a-13:0/i-16:0/a-21:0/i-24:0) (SMP46633); Cardiolipin Biosynthesis CL(a-13:0/i-16:0/a-25:0/18:2(9Z,11Z)) (SMP46634); Cardiolipin Biosynthesis CL(a-13:0/i-16:0/a-25:0/a-13:0) (SMP46635); Cardiolipin Biosynthesis CL(a-13:0/i-16:0/a-25:0/a-15:0) (SMP46636); Cardiolipin Biosynthesis CL(a-13:0/i-16:0/a-25:0/a-17:0) (SMP46637); Cardiolipin Biosynthesis CL(a-13:0/i-16:0/a-25:0/a-21:0) (SMP46638); Cardiolipin Biosynthesis CL(a-13:0/i-16:0/a-25:0/a-25:0) (SMP46639); Cardiolipin Biosynthesis CL(a-13:0/i-16:0/a-25:0/i-12:0) (SMP46640); Cardiolipin Biosynthesis CL(a-13:0/i-16:0/a-25:0/i-13:0) (SMP46641); Cardiolipin Biosynthesis CL(a-13:0/i-16:0/a-25:0/i-14:0) (SMP46642); Cardiolipin Biosynthesis CL(a-13:0/i-16:0/a-25:0/i-15:0) (SMP46643); Cardiolipin Biosynthesis CL(a-13:0/i-16:0/a-25:0/i-16:0) (SMP46644); Cardiolipin Biosynthesis CL(a-13:0/i-16:0/a-25:0/i-17:0) (SMP46645); Cardiolipin Biosynthesis CL(a-13:0/i-16:0/a-25:0/i-18:0) (SMP46646); Cardiolipin Biosynthesis CL(a-13:0/i-16:0/a-25:0/i-19:0) (SMP46647); Cardiolipin Biosynthesis CL(a-13:0/i-16:0/a-25:0/i-20:0) (SMP46648); Cardiolipin Biosynthesis CL(a-13:0/i-16:0/a-25:0/i-21:0) (SMP46649); Cardiolipin Biosynthesis CL(a-13:0/i-16:0/a-25:0/i-22:0) (SMP46650); Cardiolipin Biosynthesis CL(a-13:0/i-16:0/a-25:0/i-24:0) (SMP46651); Cardiolipin Biosynthesis CL(a-13:0/i-16:0/i-12:0/18:2(9Z,11Z)) (SMP46652); Cardiolipin Biosynthesis CL(a-13:0/i-16:0/i-12:0/a-13:0) (SMP46653); Cardiolipin Biosynthesis CL(a-13:0/i-16:0/i-12:0/a-15:0) (SMP46654); Cardiolipin Biosynthesis CL(a-13:0/i-16:0/i-12:0/a-17:0) (SMP46655); Cardiolipin Biosynthesis CL(a-13:0/i-16:0/i-12:0/a-21:0) (SMP46656); Cardiolipin Biosynthesis CL(a-13:0/i-16:0/i-12:0/a-25:0) (SMP46657); Cardiolipin Biosynthesis CL(a-13:0/i-16:0/i-12:0/i-12:0) (SMP46658); Cardiolipin Biosynthesis CL(a-13:0/i-16:0/i-12:0/i-13:0) (SMP46659); Cardiolipin Biosynthesis CL(a-13:0/i-16:0/i-12:0/i-14:0) (SMP46660); Cardiolipin Biosynthesis CL(a-13:0/i-16:0/i-12:0/i-15:0) (SMP46661); Cardiolipin Biosynthesis CL(a-13:0/i-16:0/i-12:0/i-16:0) (SMP46662); Cardiolipin Biosynthesis CL(a-13:0/i-16:0/i-12:0/i-17:0) (SMP46663); Cardiolipin Biosynthesis CL(a-13:0/i-16:0/i-12:0/i-18:0) (SMP46664); Cardiolipin Biosynthesis CL(a-13:0/i-16:0/i-12:0/i-19:0) (SMP46665); Cardiolipin Biosynthesis CL(a-13:0/i-16:0/i-12:0/i-20:0) (SMP46666); Cardiolipin Biosynthesis CL(a-13:0/i-16:0/i-12:0/i-21:0) (SMP46667); Cardiolipin Biosynthesis CL(a-13:0/i-16:0/i-12:0/i-22:0) (SMP46668); Cardiolipin Biosynthesis CL(a-13:0/i-16:0/i-12:0/i-24:0) (SMP46669); Cardiolipin Biosynthesis CL(a-13:0/i-16:0/i-13:0/18:2(9Z,11Z)) (SMP46670); Cardiolipin Biosynthesis CL(a-13:0/i-16:0/i-13:0/a-13:0) (SMP46671); Cardiolipin Biosynthesis CL(a-13:0/i-16:0/i-13:0/a-15:0) (SMP46672); Cardiolipin Biosynthesis CL(a-13:0/i-16:0/i-13:0/a-17:0) (SMP46673); Cardiolipin Biosynthesis CL(a-13:0/i-16:0/i-13:0/a-21:0) (SMP46674); Cardiolipin Biosynthesis CL(a-13:0/i-16:0/i-13:0/a-25:0) (SMP46675); Cardiolipin Biosynthesis CL(a-13:0/i-16:0/i-13:0/i-12:0) (SMP46676); Cardiolipin Biosynthesis CL(a-13:0/i-16:0/i-13:0/i-13:0) (SMP46677); Cardiolipin Biosynthesis CL(a-13:0/i-16:0/i-13:0/i-14:0) (SMP46678); Cardiolipin Biosynthesis CL(a-13:0/i-16:0/i-13:0/i-15:0) (SMP46679); Cardiolipin Biosynthesis CL(a-13:0/i-16:0/i-13:0/i-16:0) (SMP46680); Cardiolipin Biosynthesis CL(a-13:0/i-16:0/i-13:0/i-17:0) (SMP46681); Cardiolipin Biosynthesis CL(a-13:0/i-16:0/i-13:0/i-18:0) (SMP46682)